Vitamin E metabolism in Mus musculus
Subsystem of Mus musculus (SchroederLabWSU/ecMMU1868-TPS), a genome-scale metabolic model of Mus musculus. It holds 9 reactions.

- Gama-Tocopheroxyl Radical + 2 Hydrogen atom + 0.915963 prot_standard => (+)-Gama-Tocopherol in the cytoplasm. HMR 6456 (EC 1.14.18.2), no gene assigned.
- (+)-Gama-Tocopherol + 0.915963 prot_standard => Gama-Tocopheroxyl Radical + 2 Hydrogen atom in the cytoplasm. HMR 6456 (reversible) (EC 1.14.18.2), no gene assigned.
- Gama-Tocopheroxyl Radical + Nitrite + 0.915963 prot_standard => 5-Nitro-Gama-Tocopherol in the cytoplasm. RE2705, no gene assigned.
- 5-Nitro-Gama-Tocopherol + 0.915963 prot_standard => Gama-Tocopheroxyl Radical + Nitrite in the cytoplasm. RE2705 (reversible), no gene assigned.
- Peroxynitrite + (+)-Gama-Tocopherol + Proton + 0.915963 prot_standard => 5-Nitro-Gama-Tocopherol + Water in the cytoplasm. RE2948, no gene assigned.
- Alpha-Tocopheryl Hydroquinone [cytoplasm] + 0.915963 prot_standard [cytoplasm] + Ubiquinone-10 [mitochondrion] => Alpha-Tocopheryl Quinone [cytoplasm] + Ubiquinol-10 [mitochondrion]. HMR 6500, no gene assigned.
- Alpha-Tocopheryl Quinone [cytoplasm] + 0.915963 prot_standard [cytoplasm] + Ubiquinol-10 [mitochondrion] => Alpha-Tocopheryl Hydroquinone [cytoplasm] + Ubiquinone-10 [mitochondrion]. HMR 6500 (reversible), no gene assigned.
- Alpha-Tocopheryl Hydroquinone + 0.915963 prot_standard + Ubiquinone-10 => Alpha-Tocopheryl Quinone + Ubiquinol-10 in the cytoplasm. RE2327, no gene assigned.
- Alpha-Tocopheryl Quinone + 0.915963 prot_standard + Ubiquinol-10 => Alpha-Tocopheryl Hydroquinone + Ubiquinone-10 in the cytoplasm. RE2327 (reversible), no gene assigned.